AGORA2 Kytococcus sedentarius DSM 20547, a genome-scale metabolic model of Kytococcus sedentarius DSM 20547: subsystems with one or two reactions
Reactions are grouped by the subsystem they have in other AGORA2 strains.

Aminobenzoate degradation
1. 4-Nitrophenyl phosphate phosphohydrolase, EC 3.1.3.1, 3.1.3.2, 3.1.3.41
   4-nitrophenyl phosphate(2-) + Water => proton + hydrogenphosphate + 4-Hydroxynitrobenzene, p-Nitrophenol  (cytoplasm)
   Genes: g.1725.peg.124

Oxidative phosphorylation
1. Cytochrome Cbb3 oxidase (Ubiquinol), EC 1.10.3.10
   4 proton [cytoplasm] + 0.5 O2 [cytoplasm] + Ubiquinol-8 [cytoplasm] => Water [cytoplasm] + 4 proton [extracellular] + Ubiquinone-8 [cytoplasm]
   Genes: 478801.5.1544_7.peg or 478801.5.1549_8.peg or 478801.5.1550_6.peg or 478801.5.1551_5.peg
2. Inorganic Diphosphatase, EC 3.6.1.1
   Water + Diphosphate => proton + 2 hydrogenphosphate  (cytoplasm)
   Genes: g.1725.peg.1589

Drug metabolism
1. Cytidine Deaminase (Gemcitabine)
   Gemcitabine + Water + proton => 2,2-Difluorodeoxyuridine + Ammonium  (cytoplasm)
   Genes: 478801.5.748.peg

Glyoxylate and dicarboxylate metabolism
1. Formate Dehydrogenase, EC 1.2.1.2
   Formate + Nicotinamide adenine dinucleotide => Carbon dioxide + Nicotinamide adenine dinucleotide - reduced  (cytoplasm)
   Genes: g.1725.peg.1516 or g.1725.peg.1941 or g.1725.peg.341
2. Glyoxylate Oxidase
   glyoxylate + Water + Nicotinamide adenine dinucleotide => 2 proton + Nicotinamide adenine dinucleotide - reduced + oxalate(2-)  (cytoplasm)
   Genes: g.1725.peg.997 or g.1725.peg.2292 or g.1725.peg.1187

tRNA Charging
1. glutamyl-tRNA reductase, EC 1.2.1.70
   L-Glutamyl-tRNA(Glu) + proton + Nicotinamide adenine dinucleotide phosphate - reduced => L-Glutamate 1-semialdehyde + Nicotinamide adenine dinucleotide phosphate + tRNA (Glu)  (cytoplasm)
   Genes: g.1725.peg.1322
2. Glutamyl-tRNA synthetase, EC 6.1.1.17
   ATP + L-glutamate + tRNA (Glu) => AMP + L-Glutamyl-tRNA(Glu) + Diphosphate  (cytoplasm)
   Genes: g.1725.peg.675

Tetrahydrobiopterin metabolism
1. GTP Cyclohydrolase I, EC 3.5.4.16
   GTP + Water => 7,8-dihydroneopterin 3-triphosphate(4-) + Formate + proton  (cytoplasm)
   Genes: 478801.5.2395_1.peg
2. Tetrahydrobiopterin-4A-Carbinolamine Dehydratase
   4a-hydroxytetrahydrobiopterin => 6,7-dihydrobiopterin + Water  (cytoplasm)
   Genes: g.1725.peg.544

Ascorbate and aldarate metabolism
1. L-gulono-1,4-lactone oxidase (EC 1.1.3.8)
   L-ascorbate + proton <=> L-xylo-Hexulonolactone  (cytoplasm)
   Genes: g.1725.peg.66
2. L-gulono-1,4-lactone oxidase (EC 1.1.3.8)
   L-gulono-1,4-lactone + O2 => Hydrogen peroxide + L-xylo-Hexulonolactone  (cytoplasm)
   Genes: g.1725.peg.66

Miscellaneous
1. Carboxylic Acid Dissociation, EC 4.2.1.1
   Carbon dioxide + Water <=> proton + Bicarbonate  (cytoplasm)
   Genes: g.1725.peg.1371
2. Peroxidase (Multiple Substrates), EC 1.11.1.21, 1.11.1.6, 1.11.1.7
   Hydrogen peroxide + methanol => formaldehyde + 2 Water  (cytoplasm)
   Genes: g.1725.peg.2554 or g.1725.peg.2383

Squalene and cholesterol synthesis
1. Isopentenyl-Diphosphate D-Isomerase, EC 5.3.3.2
   Isopentenyl diphosphate <=> Dimethylallyl diphosphate  (cytoplasm)
   Genes: g.1725.peg.700
2. Mevalonate Kinase (ATP) Cytosol
   ATP + (R)-mevalonate => (R)-5-phosphonatomevalonate(3-) + ADP + proton  (cytoplasm)
   Genes: g.1725.peg.1057

Lipopolysaccharide biosynthesis
1. 3-deoxy-manno-octulosonate cytidylyltransferase, EC 2.7.7.38
   CTP + 3-Deoxy-D-manno-2-octulosonate => CMP-3-deoxy-D-manno-octulosonate + Diphosphate  (cytoplasm)
   Genes: g.1725.peg.666

Nitrogen metabolism
1. nitric oxide dioxygenase, EC 1.14.12.17
   Nicotinamide adenine dinucleotide - reduced + 2 Nitric oxide + 2 O2 => proton + Nicotinamide adenine dinucleotide + 2 Nitrate  (cytoplasm)
   Genes: 478801.5.63_88.peg
2. nitric oxide dioxygenase, EC 1.14.12.17
   Nicotinamide adenine dinucleotide phosphate - reduced + 2 Nitric oxide + 2 O2 => proton + Nicotinamide adenine dinucleotide phosphate + 2 Nitrate  (cytoplasm)
   Genes: 478801.5.63_88.peg

Vitamin A metabolism
1. Retinol Dehydrogenase (All-Trans), EC 1.1.1.1, 1.1.1.105
   Nicotinamide adenine dinucleotide + All-trans-Retinol <=> proton + Nicotinamide adenine dinucleotide - reduced + All-trans-Retinal  (cytoplasm)
   Genes: g.1725.peg.1337 or g.1725.peg.2428 or g.1725.peg.1394

Bile acid synthesis
1. Palmitoyl Coenzyme A Hydrolase
   choloyl-CoA(4-) + Water => Cholate + Coenzyme A + proton  (cytoplasm)
   Genes: g.1725.peg.120
2. Alcohol Dehydrogenase Bile Acid Biosynthesis
   Nicotinamide adenine dinucleotide + 5beta-cholestane-3alpha,7alpha,26-triol <=> proton + Nicotinamide adenine dinucleotide - reduced + 3alpha,7alpha-dihydroxy-5beta-cholestan-26-al  (cytoplasm)
   Genes: g.1725.peg.1337 or g.1725.peg.2428 or g.1725.peg.1394

Lipoate metabolism
1. RE1944, EC 2.3.1.65
   ATP + Lipoate <=> lipoyl-AMP(1-) + Diphosphate  (cytoplasm)
   Genes: g.1725.peg.1729

Carbon fixation in photosynthetic organisms
1. Sedoheptulose 1,7-bisphosphate 1-phosphohydrolase
   Water + Sedoheptulose 1,7-bisphosphate => hydrogenphosphate + Sedoheptulose 7-phosphate  (cytoplasm)
   Genes: g.1725.peg.2187

Selenoamino acid metabolism
1. Selenophosphate Synthase, EC 2.7.9.3
   ATP + Water + Selenide => AMP + hydrogenphosphate + Selenophosphate  (cytoplasm)
   Genes: g.1725.peg.1594

ROS detoxification
1. hydrogen peroxide reductase (thioredoxin), EC 1.11.1.7
   Hydrogen peroxide + Reduced thioredoxin => 2 Water + Oxidized thioredoxin  (cytoplasm)
   Genes: g.1725.peg.217 or g.1725.peg.1972
2. Hydrogen-Peroxide:Hydrogen-Peroxide Oxidoreductase Ec:1.11.1.6
   2 Hydrogen peroxide => 2 Water + O2  (cytoplasm)
   Genes: g.1725.peg.2554 or g.1725.peg.2383 or g.1725.peg.2383 or g.1725.peg.2554

Others
1. Peptide-methionine thioredoxin-disulfide S-oxidoreductase
   Water + Peptide-L-methionine + Oxidized thioredoxin <=> Peptide-L-methionine (R)-S-oxide + Reduced thioredoxin  (cytoplasm)
   Genes: g.1725.peg.852

CoA catabolism
1. ATP:Pantothenate 4-Phosphotransferase, EC 2.7.1.33
   N-[(R)-pantothenoyl]-L-cysteinate + ATP <=> N-((R)-4-Phosphopantothenoyl)-L-cysteine + ADP + proton  (cytoplasm)
   Genes: g.1725.peg.2018